Biotin metabolism in Salmonella enterica subsp enterica serovar Enteritidis str 648901 6 18
Subsystem of AGORA2 Salmonella enterica subsp enterica serovar Enteritidis str 648901 6 18, a genome-scale metabolic model of Salmonella enterica subsp enterica serovar Enteritidis str 648901 6 18, version 2.01. It holds 19 reactions and 13 genes.

1. 8-amino-7-oxononanoate synthase (AOXSr), EC 2.3.1.47
   L-alanine + proton + Pimeloyl-CoA <=> 8-Amino-7-oxononanoate + Carbon dioxide + Coenzyme A  (cytosol)

2. adenosylmethionine-8-amino-7-oxononanoate transaminase (AMAOTr), EC 2.6.1.62
   8-Amino-7-oxononanoate + S-Adenosyl-L-methionine <=> S-Adenosyl-4-methylthio-2-oxobutanoate + 7,8-Diaminononanoate  (cytosol)
   Genes: 984230.3.1009.peg

3. dethiobiotin synthase (DBTS), EC 6.3.3.3
   ATP + Carbon dioxide + 7,8-Diaminononanoate => ADP + Dethiobiotin + 3 proton + hydrogenphosphate  (cytosol)
   Genes: 984230.3.1013.peg or 984230.3.394.peg

4. Biotin synthase (BTS4), EC 2.8.1.6
   S-Adenosyl-L-methionine + Dethiobiotin + Sulfur => Biotin + 5-Deoxyadenosine + proton + L-methionine  (cytosol)
   Genes: 984230.3.1010.peg

5. Biotin-amide amidohydrolase (BAAH)
   Biotin amide + Water <=> Biotin + Ammonium  (cytosol)
   Genes: SEEE1616_RS27335 or WP_000800208.1

6. Biotin sulfoxide reductase (BSORx), EC 1.-.-.-
   d-biotin d-sulfoxide + proton + Nicotinamide adenine dinucleotide - reduced => Biotin + Water + Nicotinamide adenine dinucleotide  (cytosol)
   Genes: SEEE1616_RS30910 or WP_000148453.1

7. Biotin sulfoxide reductase (BSORy), EC 1.-.-.-
   d-biotin d-sulfoxide + proton + Nicotinamide adenine dinucleotide phosphate - reduced => Biotin + Water + Nicotinamide adenine dinucleotide phosphate  (cytosol)
   Genes: WP_000148453.1 or SEEE1616_RS30910

8. biotin-carboxyl-carrier-protein:carbon-dioxide ligase (ADP-forming) (BTNCLi)
   Holocarboxylase (biotin covalent bound to Lys residue of apoC) + ATP + Bicarbonate => ADP + Carboxybiotin-carboxyl-carrier protein + proton + hydrogenphosphate  (cytosol)
   Genes: (SEEE1616_RS38600 and SEEE1616_RS42325 and SEEE1616_RS38605 and unknown gene) or WP_000815603.1

9. Biotinidase (Biotin) (BTND1), EC 3.5.1.12
   Biocytin + Water => Biotin + L-lysine  (cytosol)
   Genes: SEEE1616_RS27335 or WP_000800208.1

10. Malonyl-CoA methyltransferase BioC (MALCOAMT), EC 2.1.1.197
   S-Adenosyl-L-methionine + Malonyl-CoA => S-Adenosyl-L-homocysteine + Malonyl-CoA methyl ester  (cytosol)

11. Malonyl-CoA condensation catalyzed by FabH (MALCOACD)
   proton + Malonyl-[acyl-carrier protein] + Malonyl-CoA methyl ester => 3-ketoglutaryl-ACP methyl ester + Carbon dioxide + Coenzyme A  (cytosol)

12. 3-ketoacyl-ACP-reductase (FabG) (3OAACPR1)
   3-ketoglutaryl-ACP methyl ester + proton + Nicotinamide adenine dinucleotide phosphate - reduced => 3-hydroxyglutaryl-ACP methyl ester + Nicotinamide adenine dinucleotide phosphate  (cytosol)

13. 3-hydroxyacyl-ACP-dehydratase (FabZ) (3HACPR1)
   3-hydroxyglutaryl-ACP methyl ester => Enoylglutaryl-ACP methyl ester + Water  (cytosol)

14. Enoyl-ACP-reductase (FabI) (EACPR1)
   Enoylglutaryl-ACP methyl ester + proton + Nicotinamide adenine dinucleotide phosphate - reduced => Glutaryl-ACP methyl ester + Nicotinamide adenine dinucleotide phosphate  (cytosol)

15. Glutaryl-ACP condensation catalyzed by FabB or FabF (GACPCD)
   Glutaryl-ACP methyl ester + proton + Malonyl-[acyl-carrier protein] => 3-ketopimeloyl-ACP methyl ester + acyl carrier protein + Carbon dioxide  (cytosol)

16. 3-ketoacyl-ACP-reductase (FabG) (3OAACPR2)
   3-ketopimeloyl-ACP methyl ester + proton + Nicotinamide adenine dinucleotide phosphate - reduced => 3-hydroxypimeloyl-ACP methyl ester + Nicotinamide adenine dinucleotide phosphate  (cytosol)

17. 3-hydroxyacyl-ACP-dehydratase (FabZ) (3HACPR2)
   3-hydroxypimeloyl-ACP methyl ester => Enoylpimeloyl-ACP methyl ester + Water  (cytosol)

18. Enoyl-ACP-reductase (FabI) (EACPR2)
   Enoylpimeloyl-ACP methyl ester + proton + Nicotinamide adenine dinucleotide phosphate - reduced => Nicotinamide adenine dinucleotide phosphate + Pimeloyl-ACP methyl ester  (cytosol)

19. Cleavage of ester from pimeloyl-ACP methyl ester (BioH) (PMACPME), EC 3.1.1.85
   Water + Pimeloyl-ACP methyl ester => proton + methanol + Pimeloyl-ACP  (cytosol)
   Genes: 984230.3.920_4.peg

Genes: 984230.3.1009.peg, SEEE1616_RS27335, WP_000800208.1, SEEE1616_RS30910, WP_000148453.1, SEEE1616_RS38600, SEEE1616_RS42325, SEEE1616_RS38605, WP_000815603.1, 984230.3.1010.peg, 984230.3.1013.peg, 984230.3.394.peg, 984230.3.920_4.peg